photoautotrophy (WiFuchs/cvmax): Exchange and demand reactions
Organism: an organism or community that the file does not name
48 reactions.

Boundary reactions, extracellular, enters the system: photon (380 to 750 nm, visible spectrum).
Boundary reactions, chloroplast, closed by default: starch n=300 repeat units (80 repeat units amylose, 220 repeat units amylopectin, corresponds to maize starch).
Boundary reactions, extracellular, closed by default: D-Ribose; L-Histidine; acetamide; Allantoate; L-Glutamine; Urate; L-Leucine; L-Arginine; Sulfur; Selenite; D-Lactate; 6-Mercaptopurine; Thioguanine; Tegafur; 5-Fluorouracil; Citalopram; Lidocaine; met-L; trp-L.
Boundary reactions, chloroplast, leaves the system: Apotransferrin; Isocitrate; Sodium; Nitric oxide; photon (417 to 472 nm, indigo/blue); Photon (451 to 526 nm, blue/green); photon (608 to 666 nm, orange/red).
Boundary reactions, cytoplasm, leaves the system: Asn(-b1)GlcNAc(4-b1)GlcNAc(4-b1)Man[(6-a1)Man](3-a1)Man; Calcitriol; Ferricytochrome b5; Homocarnosine; L-Leucyl-tRNA(Leu); Sodium; photon (281 to 306 nm, UVB).
Boundary reactions, mitochondrion, leaves the system: (R)-3-Hydroxybutanoate; L-Glutamate 5-semialdehyde; Sodium; Ureidoglycine; (-)-Ureidoglycolate.
Boundary reactions, glyoxysome, leaves the system: (R)-3-Hydroxybutanoate; Sodium.
Boundary reactions, thylakoid, leaves the system: O2 (Dummy metabolite to resolve Type IV path); photon (406 to 454 nm, indigo/blue); photon (378 to 482 nm, violet/blue); photon (659 to 684 nm, red); photon (662 to 691 nm, red).
Boundary reactions, extracellular, leaves the system: glc-A.